Pathway: Teichoic acid biosynthesis - Escherichia coli O78:H11:K80 H10407 (ETEC)
KEGG pathway elh00552
Organism: Escherichia coli O78:H11:K80 H10407 (ETEC) (Prokaryotes > Bacteria > Enterobacteria > Escherichia)
Genes are placed on KEGG's reference pathway by orthology. The organism may not use every step.
Class: Metabolism > Glycan biosynthesis and metabolism

## Reactions
- di-trans,poly-cis-Undecaprenyl diphosphate => di-trans,poly-cis-Undecaprenyl phosphate. di-trans,poly-cis-Undecaprenyl diphosphate + H2O <=> di-trans,poly-cis-Undecaprenyl phosphate + Orthophosphate (R05627, EC 3.6.1.27). Catalysed by undecaprenyl-diphosphatase: ETEC_3328; undecaprenyl-diphosphatase: ETEC_0908.
- UDP-N-acetyl-D-glucosamine + di-trans,poly-cis-Undecaprenyl phosphate => N-Acetyl-alpha-D-glucosaminyl-diphospho-ditrans,octacis-undecaprenol. UDP-N-acetyl-D-glucosamine + di-trans,poly-cis-Undecaprenyl phosphate <=> N-Acetyl-alpha-D-glucosaminyl-diphospho-ditrans,octacis-undecaprenol + UMP (R12859, EC 2.7.8.33). Catalysed by UDP-GlcNAc:undecaprenyl-phosphate/decaprenyl-phosphate GlcNAc-1-phosphate transferase: ETEC_4066.
